A KEGG organism pathway
Organism: Burkholderia pseudomallei A79A (Prokaryotes > Bacteria > Betaproteobacteria > Burkholderia)
The steps and any description are KEGG's general ones. This genome's genes are matched to them by orthology.

Reactions:
* L-Methionine => S-Adenosyl-L-methionine. Orthophosphate + Diphosphate + S-Adenosyl-L-methionine <=> ATP + L-Methionine + H2O (R00177, EC 2.5.1.6). Catalysed by S-adenosylmethionine synthetase: metK (X996_499).
* cis-beta-D-Glucosyl-2-hydroxycinnamate => cis-2-Hydroxycinnamate. cis-beta-D-Glucosyl-2-hydroxycinnamate + H2O <=> cis-2-Hydroxycinnamate + D-Glucose (R04998, EC 3.2.1.21). Catalysed by beta-glucosidase: X996_5979.
* 3-Dehydroshikimate => 3,5-Dehydroshikimate. 3-Dehydroshikimate + NADP+ <=> 3,5-Dehydroshikimate + NADPH + H+ (R12885, EC 1.1.1.25). Catalysed by shikimate dehydrogenase: aroE (X996_1179).

The pathway described above: Biosynthesis of various plant secondary metabolites - Burkholderia pseudomallei A79A
KEGG pathway bpso00999
Class: Metabolism > Biosynthesis of other secondary metabolites
